Reactions with no subsystem in Escherichia coli str. K-12 substr. MG1655 (part 17 of 30)
Subsystem of iML1515_TFA (SchubertP/DeleteriousGenes), a genome-scale metabolic model of Escherichia coli str. K-12 substr. MG1655. It holds 5510 reactions and 2 genes.

2736. transformed Gibbs energy of reaction for ALR2 (V_DRG_ALR2)
   ∆rG' for R_ALR2 ⇌ ∆rG' forward coupling for R_ALR2  (cytosol)

2737. forward use variable for AMALT2 (V_FU_AMALT2)
   1000 flux forward coupling for R_AMALT2 → 1000 ∆rG' forward coupling for R_AMALT2  (cytosol)

2738. transformed Gibbs energy of reaction for AMALT2 (V_DRG_AMALT2)
   ∆rG' for R_AMALT2 ⇌ ∆rG' forward coupling for R_AMALT2  (cytosol)

2739. reverse use variable for MLTP1 (V_RU_MLTP1)
   1000 flux reverse coupling for R_MLTP1 → 1000 ∆rG' reverse coupling for R_MLTP1 + simultaneous use for R_MLTP1  (cytosol)

2740. transformed Gibbs energy of reaction for MLTP1 (V_DRG_MLTP1)
   ∆rG' for R_MLTP1 + ∆rG' reverse coupling for R_MLTP1 ⇌ ∆rG' forward coupling for R_MLTP1  (cytosol)

2741. forward use variable for MLTP1 (V_FU_MLTP1)
   1000 flux forward coupling for R_MLTP1 → 1000 ∆rG' forward coupling for R_MLTP1 + simultaneous use for R_MLTP1  (cytosol)

2742. forward use variable for HEPT2 (V_FU_HEPT2)
   1000 flux forward coupling for R_HEPT2 → 1000 ∆rG' forward coupling for R_HEPT2  (cytosol)

2743. transformed Gibbs energy of reaction for HEPT2 (V_DRG_HEPT2)
   ∆rG' for R_HEPT2 ⇌ ∆rG' forward coupling for R_HEPT2  (cytosol)

2744. reverse use variable for ALAALAr (V_RU_ALAALAr)
   1000 flux reverse coupling for R_ALAALAr → 1000 ∆rG' reverse coupling for R_ALAALAr + simultaneous use for R_ALAALAr  (cytosol)

2745. transformed Gibbs energy of reaction for ALAALAr (V_DRG_ALAALAr)
   ∆rG' for R_ALAALAr + ∆rG' reverse coupling for R_ALAALAr ⇌ ∆rG' forward coupling for R_ALAALAr  (cytosol)

2746. forward use variable for ALAALAr (V_FU_ALAALAr)
   1000 flux forward coupling for R_ALAALAr → 1000 ∆rG' forward coupling for R_ALAALAr + simultaneous use for R_ALAALAr  (cytosol)

2747. reverse use variable for CYSDtex (V_RU_CYSDtex)
   1000 flux reverse coupling for R_CYSDtex → 1000 ∆rG' reverse coupling for R_CYSDtex + simultaneous use for R_CYSDtex  (cytosol)

2748. transformed Gibbs energy of reaction for CYSDtex (V_DRG_CYSDtex)
   ∆rG' for R_CYSDtex + ∆rG' reverse coupling for R_CYSDtex ⇌ ∆rG' forward coupling for R_CYSDtex  (cytosol)

2749. forward use variable for CYSDtex (V_FU_CYSDtex)
   1000 flux forward coupling for R_CYSDtex → 1000 ∆rG' forward coupling for R_CYSDtex + simultaneous use for R_CYSDtex  (cytosol)

2750. forward use variable for CYSDabcpp (V_FU_CYSDabcpp)
   1000 flux forward coupling for R_CYSDabcpp → 1000 ∆rG' forward coupling for R_CYSDabcpp  (cytosol)

2751. transformed Gibbs energy of reaction for CYSDabcpp (V_DRG_CYSDabcpp)
   ∆rG' for R_CYSDabcpp ⇌ ∆rG' forward coupling for R_CYSDabcpp  (cytosol)

2752. forward use variable for HXAND (V_FU_HXAND)
   1000 flux forward coupling for R_HXAND → 1000 ∆rG' forward coupling for R_HXAND  (cytosol)

2753. transformed Gibbs energy of reaction for HXAND (V_DRG_HXAND)
   ∆rG' for R_HXAND ⇌ ∆rG' forward coupling for R_HXAND  (cytosol)

2754. reverse use variable for GMPtex (V_RU_GMPtex)
   1000 flux reverse coupling for R_GMPtex → 1000 ∆rG' reverse coupling for R_GMPtex + simultaneous use for R_GMPtex  (cytosol)

2755. transformed Gibbs energy of reaction for GMPtex (V_DRG_GMPtex)
   ∆rG' for R_GMPtex + ∆rG' reverse coupling for R_GMPtex ⇌ ∆rG' forward coupling for R_GMPtex  (cytosol)

2756. forward use variable for GMPtex (V_FU_GMPtex)
   1000 flux forward coupling for R_GMPtex → 1000 ∆rG' forward coupling for R_GMPtex + simultaneous use for R_GMPtex  (cytosol)

2757. reverse use variable for IMPtex (V_RU_IMPtex)
   1000 flux reverse coupling for R_IMPtex → 1000 ∆rG' reverse coupling for R_IMPtex + simultaneous use for R_IMPtex  (cytosol)

2758. transformed Gibbs energy of reaction for IMPtex (V_DRG_IMPtex)
   ∆rG' for R_IMPtex + ∆rG' reverse coupling for R_IMPtex ⇌ ∆rG' forward coupling for R_IMPtex  (cytosol)

2759. forward use variable for IMPtex (V_FU_IMPtex)
   1000 flux forward coupling for R_IMPtex → 1000 ∆rG' forward coupling for R_IMPtex + simultaneous use for R_IMPtex  (cytosol)

2760. reverse use variable for G3PItex (V_RU_G3PItex)
   1000 flux reverse coupling for R_G3PItex → 1000 ∆rG' reverse coupling for R_G3PItex + simultaneous use for R_G3PItex  (cytosol)

2761. transformed Gibbs energy of reaction for G3PItex (V_DRG_G3PItex)
   ∆rG' for R_G3PItex + ∆rG' reverse coupling for R_G3PItex ⇌ ∆rG' forward coupling for R_G3PItex  (cytosol)

2762. forward use variable for G3PItex (V_FU_G3PItex)
   1000 flux forward coupling for R_G3PItex → 1000 ∆rG' forward coupling for R_G3PItex + simultaneous use for R_G3PItex  (cytosol)

2763. reverse use variable for G3PGtex (V_RU_G3PGtex)
   1000 flux reverse coupling for R_G3PGtex → 1000 ∆rG' reverse coupling for R_G3PGtex + simultaneous use for R_G3PGtex  (cytosol)

2764. transformed Gibbs energy of reaction for G3PGtex (V_DRG_G3PGtex)
   ∆rG' for R_G3PGtex + ∆rG' reverse coupling for R_G3PGtex ⇌ ∆rG' forward coupling for R_G3PGtex  (cytosol)

2765. forward use variable for G3PGtex (V_FU_G3PGtex)
   1000 flux forward coupling for R_G3PGtex → 1000 ∆rG' forward coupling for R_G3PGtex + simultaneous use for R_G3PGtex  (cytosol)

2766. reverse use variable for G3PEtex (V_RU_G3PEtex)
   1000 flux reverse coupling for R_G3PEtex → 1000 ∆rG' reverse coupling for R_G3PEtex + simultaneous use for R_G3PEtex  (cytosol)

2767. transformed Gibbs energy of reaction for G3PEtex (V_DRG_G3PEtex)
   ∆rG' for R_G3PEtex + ∆rG' reverse coupling for R_G3PEtex ⇌ ∆rG' forward coupling for R_G3PEtex  (cytosol)

2768. forward use variable for G3PEtex (V_FU_G3PEtex)
   1000 flux forward coupling for R_G3PEtex → 1000 ∆rG' forward coupling for R_G3PEtex + simultaneous use for R_G3PEtex  (cytosol)

2769. reverse use variable for G3PCtex (V_RU_G3PCtex)
   1000 flux reverse coupling for R_G3PCtex → 1000 ∆rG' reverse coupling for R_G3PCtex + simultaneous use for R_G3PCtex  (cytosol)

2770. transformed Gibbs energy of reaction for G3PCtex (V_DRG_G3PCtex)
   ∆rG' for R_G3PCtex + ∆rG' reverse coupling for R_G3PCtex ⇌ ∆rG' forward coupling for R_G3PCtex  (cytosol)

2771. forward use variable for G3PCtex (V_FU_G3PCtex)
   1000 flux forward coupling for R_G3PCtex → 1000 ∆rG' forward coupling for R_G3PCtex + simultaneous use for R_G3PCtex  (cytosol)

2772. forward use variable for MOAT3C (V_FU_MOAT3C)
   1000 flux forward coupling for R_MOAT3C → 1000 ∆rG' forward coupling for R_MOAT3C  (cytosol)

2773. transformed Gibbs energy of reaction for MOAT3C (V_DRG_MOAT3C)
   ∆rG' for R_MOAT3C ⇌ ∆rG' forward coupling for R_MOAT3C  (cytosol)

2774. reverse use variable for UMPtex (V_RU_UMPtex)
   1000 flux reverse coupling for R_UMPtex → 1000 ∆rG' reverse coupling for R_UMPtex + simultaneous use for R_UMPtex  (cytosol)

2775. transformed Gibbs energy of reaction for UMPtex (V_DRG_UMPtex)
   ∆rG' for R_UMPtex + ∆rG' reverse coupling for R_UMPtex ⇌ ∆rG' forward coupling for R_UMPtex  (cytosol)

2776. forward use variable for UMPtex (V_FU_UMPtex)
   1000 flux forward coupling for R_UMPtex → 1000 ∆rG' forward coupling for R_UMPtex + simultaneous use for R_UMPtex  (cytosol)

2777. reverse use variable for G1Ptex (V_RU_G1Ptex)
   1000 flux reverse coupling for R_G1Ptex → 1000 ∆rG' reverse coupling for R_G1Ptex + simultaneous use for R_G1Ptex  (cytosol)

2778. transformed Gibbs energy of reaction for G1Ptex (V_DRG_G1Ptex)
   ∆rG' for R_G1Ptex + ∆rG' reverse coupling for R_G1Ptex ⇌ ∆rG' forward coupling for R_G1Ptex  (cytosol)

2779. forward use variable for G1Ptex (V_FU_G1Ptex)
   1000 flux forward coupling for R_G1Ptex → 1000 ∆rG' forward coupling for R_G1Ptex + simultaneous use for R_G1Ptex  (cytosol)

2780. forward use variable for ADNK1 (V_FU_ADNK1)
   1000 flux forward coupling for R_ADNK1 → 1000 ∆rG' forward coupling for R_ADNK1  (cytosol)

2781. transformed Gibbs energy of reaction for ADNK1 (V_DRG_ADNK1)
   ∆rG' for R_ADNK1 ⇌ ∆rG' forward coupling for R_ADNK1  (cytosol)

2782. reverse use variable for SKMtex (V_RU_SKMtex)
   1000 flux reverse coupling for R_SKMtex → 1000 ∆rG' reverse coupling for R_SKMtex + simultaneous use for R_SKMtex  (cytosol)

2783. transformed Gibbs energy of reaction for SKMtex (V_DRG_SKMtex)
   ∆rG' for R_SKMtex + ∆rG' reverse coupling for R_SKMtex ⇌ ∆rG' forward coupling for R_SKMtex  (cytosol)

2784. forward use variable for SKMtex (V_FU_SKMtex)
   1000 flux forward coupling for R_SKMtex → 1000 ∆rG' forward coupling for R_SKMtex + simultaneous use for R_SKMtex  (cytosol)

2785. forward use variable for RHAT1 (V_FU_RHAT1)
   1000 flux forward coupling for R_RHAT1 → 1000 ∆rG' forward coupling for R_RHAT1  (cytosol)

2786. transformed Gibbs energy of reaction for RHAT1 (V_DRG_RHAT1)
   ∆rG' for R_RHAT1 ⇌ ∆rG' forward coupling for R_RHAT1  (cytosol)

2787. forward use variable for GLCabcpp (V_FU_GLCabcpp)
   1000 flux forward coupling for R_GLCabcpp → 1000 ∆rG' forward coupling for R_GLCabcpp  (cytosol)

2788. transformed Gibbs energy of reaction for GLCabcpp (V_DRG_GLCabcpp)
   ∆rG' for R_GLCabcpp ⇌ ∆rG' forward coupling for R_GLCabcpp  (cytosol)

2789. forward use variable for GALT1 (V_FU_GALT1)
   1000 flux forward coupling for R_GALT1 → 1000 ∆rG' forward coupling for R_GALT1  (cytosol)

2790. transformed Gibbs energy of reaction for GALT1 (V_DRG_GALT1)
   ∆rG' for R_GALT1 ⇌ ∆rG' forward coupling for R_GALT1  (cytosol)

2791. reverse use variable for GAL1Ptex (V_RU_GAL1Ptex)
   1000 flux reverse coupling for R_GAL1Ptex → 1000 ∆rG' reverse coupling for R_GAL1Ptex + simultaneous use for R_GAL1Ptex  (cytosol)

2792. transformed Gibbs energy of reaction for GAL1Ptex (V_DRG_GAL1Ptex)
   ∆rG' for R_GAL1Ptex + ∆rG' reverse coupling for R_GAL1Ptex ⇌ ∆rG' forward coupling for R_GAL1Ptex  (cytosol)

2793. forward use variable for GAL1Ptex (V_FU_GAL1Ptex)
   1000 flux forward coupling for R_GAL1Ptex → 1000 ∆rG' forward coupling for R_GAL1Ptex + simultaneous use for R_GAL1Ptex  (cytosol)

2794. forward use variable for GLCTR2 (V_FU_GLCTR2)
   1000 flux forward coupling for R_GLCTR2 → 1000 ∆rG' forward coupling for R_GLCTR2  (cytosol)

2795. transformed Gibbs energy of reaction for GLCTR2 (V_DRG_GLCTR2)
   ∆rG' for R_GLCTR2 ⇌ ∆rG' forward coupling for R_GLCTR2  (cytosol)

2796. forward use variable for G2PPpp (V_FU_G2PPpp)
   1000 flux forward coupling for R_G2PPpp → 1000 ∆rG' forward coupling for R_G2PPpp  (cytosol)

2797. transformed Gibbs energy of reaction for G2PPpp (V_DRG_G2PPpp)
   ∆rG' for R_G2PPpp ⇌ ∆rG' forward coupling for R_G2PPpp  (cytosol)

2798. forward use variable for UDPGPpp (V_FU_UDPGPpp)
   1000 flux forward coupling for R_UDPGPpp → 1000 ∆rG' forward coupling for R_UDPGPpp  (cytosol)

2799. transformed Gibbs energy of reaction for UDPGPpp (V_DRG_UDPGPpp)
   ∆rG' for R_UDPGPpp ⇌ ∆rG' forward coupling for R_UDPGPpp  (cytosol)

2800. reverse use variable for O2Stex (V_RU_O2Stex)
   1000 flux reverse coupling for R_O2Stex → 1000 ∆rG' reverse coupling for R_O2Stex + simultaneous use for R_O2Stex  (cytosol)

2801. transformed Gibbs energy of reaction for O2Stex (V_DRG_O2Stex)
   ∆rG' for R_O2Stex + ∆rG' reverse coupling for R_O2Stex ⇌ ∆rG' forward coupling for R_O2Stex  (cytosol)

2802. forward use variable for O2Stex (V_FU_O2Stex)
   1000 flux forward coupling for R_O2Stex → 1000 ∆rG' forward coupling for R_O2Stex + simultaneous use for R_O2Stex  (cytosol)

2803. forward use variable for HEPK1 (V_FU_HEPK1)
   1000 flux forward coupling for R_HEPK1 → 1000 ∆rG' forward coupling for R_HEPK1  (cytosol)

2804. transformed Gibbs energy of reaction for HEPK1 (V_DRG_HEPK1)
   ∆rG' for R_HEPK1 ⇌ ∆rG' forward coupling for R_HEPK1  (cytosol)

2805. forward use variable for HEPT3 (V_FU_HEPT3)
   1000 flux forward coupling for R_HEPT3 → 1000 ∆rG' forward coupling for R_HEPT3  (cytosol)

2806. transformed Gibbs energy of reaction for HEPT3 (V_DRG_HEPT3)
   ∆rG' for R_HEPT3 ⇌ ∆rG' forward coupling for R_HEPT3  (cytosol)

2807. forward use variable for HEPK2 (V_FU_HEPK2)
   1000 flux forward coupling for R_HEPK2 → 1000 ∆rG' forward coupling for R_HEPK2  (cytosol)

2808. transformed Gibbs energy of reaction for HEPK2 (V_DRG_HEPK2)
   ∆rG' for R_HEPK2 ⇌ ∆rG' forward coupling for R_HEPK2  (cytosol)

2809. forward use variable for ALDD3y (V_FU_ALDD3y)
   1000 flux forward coupling for R_ALDD3y → 1000 ∆rG' forward coupling for R_ALDD3y  (cytosol)

2810. transformed Gibbs energy of reaction for ALDD3y (V_DRG_ALDD3y)
   ∆rG' for R_ALDD3y ⇌ ∆rG' forward coupling for R_ALDD3y  (cytosol)

2811. forward use variable for R5PP (V_FU_R5PP)
   1000 flux forward coupling for R_R5PP → 1000 ∆rG' forward coupling for R_R5PP  (cytosol)

2812. transformed Gibbs energy of reaction for R5PP (V_DRG_R5PP)
   ∆rG' for R_R5PP ⇌ ∆rG' forward coupling for R_R5PP  (cytosol)

2813. forward use variable for AGM3PH (V_FU_AGM3PH)
   1000 flux forward coupling for R_AGM3PH → 1000 ∆rG' forward coupling for R_AGM3PH  (cytosol)

2814. transformed Gibbs energy of reaction for AGM3PH (V_DRG_AGM3PH)
   ∆rG' for R_AGM3PH ⇌ ∆rG' forward coupling for R_AGM3PH  (cytosol)

2815. forward use variable for HOMt2pp (V_FU_HOMt2pp)
   1000 flux forward coupling for R_HOMt2pp → 1000 ∆rG' forward coupling for R_HOMt2pp  (cytosol)

2816. transformed Gibbs energy of reaction for HOMt2pp (V_DRG_HOMt2pp)
   ∆rG' for R_HOMt2pp ⇌ ∆rG' forward coupling for R_HOMt2pp  (cytosol)

2817. forward use variable for AGM3PApp (V_FU_AGM3PApp)
   1000 flux forward coupling for R_AGM3PApp → 1000 ∆rG' forward coupling for R_AGM3PApp  (cytosol)

2818. transformed Gibbs energy of reaction for AGM3PApp (V_DRG_AGM3PApp)
   ∆rG' for R_AGM3PApp ⇌ ∆rG' forward coupling for R_AGM3PApp  (cytosol)

2819. reverse use variable for HOMtex (V_RU_HOMtex)
   1000 flux reverse coupling for R_HOMtex → 1000 ∆rG' reverse coupling for R_HOMtex + simultaneous use for R_HOMtex  (cytosol)

2820. transformed Gibbs energy of reaction for HOMtex (V_DRG_HOMtex)
   ∆rG' for R_HOMtex + ∆rG' reverse coupling for R_HOMtex ⇌ ∆rG' forward coupling for R_HOMtex  (cytosol)

2821. forward use variable for HOMtex (V_FU_HOMtex)
   1000 flux forward coupling for R_HOMtex → 1000 ∆rG' forward coupling for R_HOMtex + simultaneous use for R_HOMtex  (cytosol)

2822. reverse use variable for SO2tex (V_RU_SO2tex)
   1000 flux reverse coupling for R_SO2tex → 1000 ∆rG' reverse coupling for R_SO2tex + simultaneous use for R_SO2tex  (cytosol)

2823. transformed Gibbs energy of reaction for SO2tex (V_DRG_SO2tex)
   ∆rG' for R_SO2tex + ∆rG' reverse coupling for R_SO2tex ⇌ ∆rG' forward coupling for R_SO2tex  (cytosol)

2824. forward use variable for SO2tex (V_FU_SO2tex)
   1000 flux forward coupling for R_SO2tex → 1000 ∆rG' forward coupling for R_SO2tex + simultaneous use for R_SO2tex  (cytosol)

2825. reverse use variable for SO2tpp (V_RU_SO2tpp)
   1000 flux reverse coupling for R_SO2tpp → 1000 ∆rG' reverse coupling for R_SO2tpp + simultaneous use for R_SO2tpp  (cytosol)

2826. transformed Gibbs energy of reaction for SO2tpp (V_DRG_SO2tpp)
   ∆rG' for R_SO2tpp + ∆rG' reverse coupling for R_SO2tpp ⇌ ∆rG' forward coupling for R_SO2tpp  (cytosol)

2827. forward use variable for SO2tpp (V_FU_SO2tpp)
   1000 flux forward coupling for R_SO2tpp → 1000 ∆rG' forward coupling for R_SO2tpp + simultaneous use for R_SO2tpp  (cytosol)

2828. forward use variable for LDH_D2 (V_FU_LDH_D2)
   1000 flux forward coupling for R_LDH_D2 → 1000 ∆rG' forward coupling for R_LDH_D2  (cytosol)

2829. transformed Gibbs energy of reaction for LDH_D2 (V_DRG_LDH_D2)
   ∆rG' for R_LDH_D2 ⇌ ∆rG' forward coupling for R_LDH_D2  (cytosol)

2830. reverse use variable for SUCOAS (V_RU_SUCOAS)
   1000 flux reverse coupling for R_SUCOAS → 1000 ∆rG' reverse coupling for R_SUCOAS + simultaneous use for R_SUCOAS  (cytosol)

2831. transformed Gibbs energy of reaction for SUCOAS (V_DRG_SUCOAS)
   ∆rG' for R_SUCOAS + ∆rG' reverse coupling for R_SUCOAS ⇌ ∆rG' forward coupling for R_SUCOAS  (cytosol)

2832. forward use variable for SUCOAS (V_FU_SUCOAS)
   1000 flux forward coupling for R_SUCOAS → 1000 ∆rG' forward coupling for R_SUCOAS + simultaneous use for R_SUCOAS  (cytosol)

2833. forward use variable for SUCBZL (V_FU_SUCBZL)
   1000 flux forward coupling for R_SUCBZL → 1000 ∆rG' forward coupling for R_SUCBZL  (cytosol)

2834. transformed Gibbs energy of reaction for SUCBZL (V_DRG_SUCBZL)
   ∆rG' for R_SUCBZL ⇌ ∆rG' forward coupling for R_SUCBZL  (cytosol)

2835. forward use variable for CYSDDS (V_FU_CYSDDS)
   1000 flux forward coupling for R_CYSDDS → 1000 ∆rG' forward coupling for R_CYSDDS  (cytosol)

2836. transformed Gibbs energy of reaction for CYSDDS (V_DRG_CYSDDS)
   ∆rG' for R_CYSDDS ⇌ ∆rG' forward coupling for R_CYSDDS  (cytosol)

2837. forward use variable for CYStpp (V_FU_CYStpp)
   1000 flux forward coupling for R_CYStpp → 1000 ∆rG' forward coupling for R_CYStpp  (cytosol)

2838. transformed Gibbs energy of reaction for CYStpp (V_DRG_CYStpp)
   ∆rG' for R_CYStpp ⇌ ∆rG' forward coupling for R_CYStpp  (cytosol)

2839. forward use variable for NTP1 (V_FU_NTP1)
   1000 flux forward coupling for R_NTP1 → 1000 ∆rG' forward coupling for R_NTP1  (cytosol)

2840. transformed Gibbs energy of reaction for NTP1 (V_DRG_NTP1)
   ∆rG' for R_NTP1 ⇌ ∆rG' forward coupling for R_NTP1  (cytosol)

2841. reverse use variable for DAMPtex (V_RU_DAMPtex)
   1000 flux reverse coupling for R_DAMPtex → 1000 ∆rG' reverse coupling for R_DAMPtex + simultaneous use for R_DAMPtex  (cytosol)

2842. transformed Gibbs energy of reaction for DAMPtex (V_DRG_DAMPtex)
   ∆rG' for R_DAMPtex + ∆rG' reverse coupling for R_DAMPtex ⇌ ∆rG' forward coupling for R_DAMPtex  (cytosol)

2843. forward use variable for DAMPtex (V_FU_DAMPtex)
   1000 flux forward coupling for R_DAMPtex → 1000 ∆rG' forward coupling for R_DAMPtex + simultaneous use for R_DAMPtex  (cytosol)

2844. reverse use variable for DCMPtex (V_RU_DCMPtex)
   1000 flux reverse coupling for R_DCMPtex → 1000 ∆rG' reverse coupling for R_DCMPtex + simultaneous use for R_DCMPtex  (cytosol)

2845. transformed Gibbs energy of reaction for DCMPtex (V_DRG_DCMPtex)
   ∆rG' for R_DCMPtex + ∆rG' reverse coupling for R_DCMPtex ⇌ ∆rG' forward coupling for R_DCMPtex  (cytosol)

2846. forward use variable for DCMPtex (V_FU_DCMPtex)
   1000 flux forward coupling for R_DCMPtex → 1000 ∆rG' forward coupling for R_DCMPtex + simultaneous use for R_DCMPtex  (cytosol)

2847. reverse use variable for DGMPtex (V_RU_DGMPtex)
   1000 flux reverse coupling for R_DGMPtex → 1000 ∆rG' reverse coupling for R_DGMPtex + simultaneous use for R_DGMPtex  (cytosol)

2848. transformed Gibbs energy of reaction for DGMPtex (V_DRG_DGMPtex)
   ∆rG' for R_DGMPtex + ∆rG' reverse coupling for R_DGMPtex ⇌ ∆rG' forward coupling for R_DGMPtex  (cytosol)

2849. forward use variable for DGMPtex (V_FU_DGMPtex)
   1000 flux forward coupling for R_DGMPtex → 1000 ∆rG' forward coupling for R_DGMPtex + simultaneous use for R_DGMPtex  (cytosol)

2850. reverse use variable for DTMPtex (V_RU_DTMPtex)
   1000 flux reverse coupling for R_DTMPtex → 1000 ∆rG' reverse coupling for R_DTMPtex + simultaneous use for R_DTMPtex  (cytosol)

2851. transformed Gibbs energy of reaction for DTMPtex (V_DRG_DTMPtex)
   ∆rG' for R_DTMPtex + ∆rG' reverse coupling for R_DTMPtex ⇌ ∆rG' forward coupling for R_DTMPtex  (cytosol)

2852. forward use variable for DTMPtex (V_FU_DTMPtex)
   1000 flux forward coupling for R_DTMPtex → 1000 ∆rG' forward coupling for R_DTMPtex + simultaneous use for R_DTMPtex  (cytosol)

2853. forward use variable for ACSERtpp (V_FU_ACSERtpp)
   1000 flux forward coupling for R_ACSERtpp → 1000 ∆rG' forward coupling for R_ACSERtpp  (cytosol)

2854. transformed Gibbs energy of reaction for ACSERtpp (V_DRG_ACSERtpp)
   ∆rG' for R_ACSERtpp ⇌ ∆rG' forward coupling for R_ACSERtpp  (cytosol)

2855. reverse use variable for ACSERtex (V_RU_ACSERtex)
   1000 flux reverse coupling for R_ACSERtex → 1000 ∆rG' reverse coupling for R_ACSERtex + simultaneous use for R_ACSERtex  (cytosol)

2856. transformed Gibbs energy of reaction for ACSERtex (V_DRG_ACSERtex)
   ∆rG' for R_ACSERtex + ∆rG' reverse coupling for R_ACSERtex ⇌ ∆rG' forward coupling for R_ACSERtex  (cytosol)

2857. forward use variable for ACSERtex (V_FU_ACSERtex)
   1000 flux forward coupling for R_ACSERtex → 1000 ∆rG' forward coupling for R_ACSERtex + simultaneous use for R_ACSERtex  (cytosol)

2858. forward use variable for LALDO3 (V_FU_LALDO3)
   1000 flux forward coupling for R_LALDO3 → 1000 ∆rG' forward coupling for R_LALDO3  (cytosol)

2859. transformed Gibbs energy of reaction for LALDO3 (V_DRG_LALDO3)
   ∆rG' for R_LALDO3 ⇌ ∆rG' forward coupling for R_LALDO3  (cytosol)

2860. forward use variable for NTP10 (V_FU_NTP10)
   1000 flux forward coupling for R_NTP10 → 1000 ∆rG' forward coupling for R_NTP10  (cytosol)

2861. transformed Gibbs energy of reaction for NTP10 (V_DRG_NTP10)
   ∆rG' for R_NTP10 ⇌ ∆rG' forward coupling for R_NTP10  (cytosol)

2862. forward use variable for PRAIS (V_FU_PRAIS)
   1000 flux forward coupling for R_PRAIS → 1000 ∆rG' forward coupling for R_PRAIS  (cytosol)

2863. transformed Gibbs energy of reaction for PRAIS (V_DRG_PRAIS)
   ∆rG' for R_PRAIS ⇌ ∆rG' forward coupling for R_PRAIS  (cytosol)

2864. forward use variable for GDMANE (V_FU_GDMANE)
   1000 flux forward coupling for R_GDMANE → 1000 ∆rG' forward coupling for R_GDMANE  (cytosol)

2865. transformed Gibbs energy of reaction for GDMANE (V_DRG_GDMANE)
   ∆rG' for R_GDMANE ⇌ ∆rG' forward coupling for R_GDMANE  (cytosol)

2866. forward use variable for GPDDA4 (V_FU_GPDDA4)
   1000 flux forward coupling for R_GPDDA4 → 1000 ∆rG' forward coupling for R_GPDDA4  (cytosol)

2867. transformed Gibbs energy of reaction for GPDDA4 (V_DRG_GPDDA4)
   ∆rG' for R_GPDDA4 ⇌ ∆rG' forward coupling for R_GPDDA4  (cytosol)

2868. forward use variable for LPLIPAL2ATG120 (V_FU_LPLIPAL2ATG120)
   1000 flux forward coupling for R_LPLIPAL2ATG120 → 1000 ∆rG' forward coupling for R_LPLIPAL2ATG120  (cytosol)

2869. transformed Gibbs energy of reaction for LPLIPAL2ATG120 (V_DRG_LPLIPAL2ATG120)
   ∆rG' for R_LPLIPAL2ATG120 ⇌ ∆rG' forward coupling for R_LPLIPAL2ATG120  (cytosol)

2870. forward use variable for PLIPA1E140pp (V_FU_PLIPA1E140pp)
   1000 flux forward coupling for R_PLIPA1E140pp → 1000 ∆rG' forward coupling for R_PLIPA1E140pp  (cytosol)

2871. transformed Gibbs energy of reaction for PLIPA1E140pp (V_DRG_PLIPA1E140pp)
   ∆rG' for R_PLIPA1E140pp ⇌ ∆rG' forward coupling for R_PLIPA1E140pp  (cytosol)

2872. forward use variable for LPLIPAL2E140 (V_FU_LPLIPAL2E140)
   1000 flux forward coupling for R_LPLIPAL2E140 → 1000 ∆rG' forward coupling for R_LPLIPAL2E140  (cytosol)

2873. transformed Gibbs energy of reaction for LPLIPAL2E140 (V_DRG_LPLIPAL2E140)
   ∆rG' for R_LPLIPAL2E140 ⇌ ∆rG' forward coupling for R_LPLIPAL2E140  (cytosol)

2874. forward use variable for PLIPA1E160pp (V_FU_PLIPA1E160pp)
   1000 flux forward coupling for R_PLIPA1E160pp → 1000 ∆rG' forward coupling for R_PLIPA1E160pp  (cytosol)

2875. transformed Gibbs energy of reaction for PLIPA1E160pp (V_DRG_PLIPA1E160pp)
   ∆rG' for R_PLIPA1E160pp ⇌ ∆rG' forward coupling for R_PLIPA1E160pp  (cytosol)

2876. reverse use variable for GALKr (V_RU_GALKr)
   1000 flux reverse coupling for R_GALKr → 1000 ∆rG' reverse coupling for R_GALKr + simultaneous use for R_GALKr  (cytosol)

2877. transformed Gibbs energy of reaction for GALKr (V_DRG_GALKr)
   ∆rG' for R_GALKr + ∆rG' reverse coupling for R_GALKr ⇌ ∆rG' forward coupling for R_GALKr  (cytosol)

2878. forward use variable for GALKr (V_FU_GALKr)
   1000 flux forward coupling for R_GALKr → 1000 ∆rG' forward coupling for R_GALKr + simultaneous use for R_GALKr  (cytosol)

2879. forward use variable for PLIPA1E161pp (V_FU_PLIPA1E161pp)
   1000 flux forward coupling for R_PLIPA1E161pp → 1000 ∆rG' forward coupling for R_PLIPA1E161pp  (cytosol)

2880. transformed Gibbs energy of reaction for PLIPA1E161pp (V_DRG_PLIPA1E161pp)
   ∆rG' for R_PLIPA1E161pp ⇌ ∆rG' forward coupling for R_PLIPA1E161pp  (cytosol)

2881. forward use variable for LPLIPAL2E180 (V_FU_LPLIPAL2E180)
   1000 flux forward coupling for R_LPLIPAL2E180 → 1000 ∆rG' forward coupling for R_LPLIPAL2E180  (cytosol)

2882. transformed Gibbs energy of reaction for LPLIPAL2E180 (V_DRG_LPLIPAL2E180)
   ∆rG' for R_LPLIPAL2E180 ⇌ ∆rG' forward coupling for R_LPLIPAL2E180  (cytosol)

2883. forward use variable for LPLIPAL2G161 (V_FU_LPLIPAL2G161)
   1000 flux forward coupling for R_LPLIPAL2G161 → 1000 ∆rG' forward coupling for R_LPLIPAL2G161  (cytosol)

2884. transformed Gibbs energy of reaction for LPLIPAL2G161 (V_DRG_LPLIPAL2G161)
   ∆rG' for R_LPLIPAL2G161 ⇌ ∆rG' forward coupling for R_LPLIPAL2G161  (cytosol)

2885. forward use variable for LPLIPAL2G181 (V_FU_LPLIPAL2G181)
   1000 flux forward coupling for R_LPLIPAL2G181 → 1000 ∆rG' forward coupling for R_LPLIPAL2G181  (cytosol)

2886. transformed Gibbs energy of reaction for LPLIPAL2G181 (V_DRG_LPLIPAL2G181)
   ∆rG' for R_LPLIPAL2G181 ⇌ ∆rG' forward coupling for R_LPLIPAL2G181  (cytosol)

2887. forward use variable for 2AGPE120tipp (V_FU_2AGPE120tipp)
   1000 flux forward coupling for R_2AGPE120tipp → 1000 ∆rG' forward coupling for R_2AGPE120tipp  (cytosol)

2888. transformed Gibbs energy of reaction for 2AGPE120tipp (V_DRG_2AGPE120tipp)
   ∆rG' for R_2AGPE120tipp ⇌ ∆rG' forward coupling for R_2AGPE120tipp  (cytosol)

2889. forward use variable for HXCT (V_FU_HXCT)
   1000 flux forward coupling for R_HXCT → 1000 ∆rG' forward coupling for R_HXCT  (cytosol)

2890. transformed Gibbs energy of reaction for HXCT (V_DRG_HXCT)
   ∆rG' for R_HXCT ⇌ ∆rG' forward coupling for R_HXCT  (cytosol)

2891. forward use variable for 2AGPEAT160 (V_FU_2AGPEAT160)
   1000 flux forward coupling for R_2AGPEAT160 → 1000 ∆rG' forward coupling for R_2AGPEAT160  (cytosol)

2892. transformed Gibbs energy of reaction for 2AGPEAT160 (V_DRG_2AGPEAT160)
   ∆rG' for R_2AGPEAT160 ⇌ ∆rG' forward coupling for R_2AGPEAT160  (cytosol)

2893. forward use variable for PANTS (V_FU_PANTS)
   1000 flux forward coupling for R_PANTS → 1000 ∆rG' forward coupling for R_PANTS  (cytosol)

2894. transformed Gibbs energy of reaction for PANTS (V_DRG_PANTS)
   ∆rG' for R_PANTS ⇌ ∆rG' forward coupling for R_PANTS  (cytosol)

2895. forward use variable for G3PGabcpp (V_FU_G3PGabcpp)
   1000 flux forward coupling for R_G3PGabcpp → 1000 ∆rG' forward coupling for R_G3PGabcpp  (cytosol)

2896. transformed Gibbs energy of reaction for G3PGabcpp (V_DRG_G3PGabcpp)
   ∆rG' for R_G3PGabcpp ⇌ ∆rG' forward coupling for R_G3PGabcpp  (cytosol)

2897. forward use variable for G3PIabcpp (V_FU_G3PIabcpp)
   1000 flux forward coupling for R_G3PIabcpp → 1000 ∆rG' forward coupling for R_G3PIabcpp  (cytosol)

2898. transformed Gibbs energy of reaction for G3PIabcpp (V_DRG_G3PIabcpp)
   ∆rG' for R_G3PIabcpp ⇌ ∆rG' forward coupling for R_G3PIabcpp  (cytosol)

2899. reverse use variable for DURADx (V_RU_DURADx)
   1000 flux reverse coupling for R_DURADx → 1000 ∆rG' reverse coupling for R_DURADx + simultaneous use for R_DURADx  (cytosol)

2900. transformed Gibbs energy of reaction for DURADx (V_DRG_DURADx)
   ∆rG' for R_DURADx + ∆rG' reverse coupling for R_DURADx ⇌ ∆rG' forward coupling for R_DURADx  (cytosol)

2901. forward use variable for DURADx (V_FU_DURADx)
   1000 flux forward coupling for R_DURADx → 1000 ∆rG' forward coupling for R_DURADx + simultaneous use for R_DURADx  (cytosol)

2902. reverse use variable for ECOAH7 (V_RU_ECOAH7)
   1000 flux reverse coupling for R_ECOAH7 → 1000 ∆rG' reverse coupling for R_ECOAH7 + simultaneous use for R_ECOAH7  (cytosol)

2903. transformed Gibbs energy of reaction for ECOAH7 (V_DRG_ECOAH7)
   ∆rG' for R_ECOAH7 + ∆rG' reverse coupling for R_ECOAH7 ⇌ ∆rG' forward coupling for R_ECOAH7  (cytosol)

2904. forward use variable for ECOAH7 (V_FU_ECOAH7)
   1000 flux forward coupling for R_ECOAH7 → 1000 ∆rG' forward coupling for R_ECOAH7 + simultaneous use for R_ECOAH7  (cytosol)

2905. forward use variable for G1PPpp (V_FU_G1PPpp)
   1000 flux forward coupling for R_G1PPpp → 1000 ∆rG' forward coupling for R_G1PPpp  (cytosol)

2906. transformed Gibbs energy of reaction for G1PPpp (V_DRG_G1PPpp)
   ∆rG' for R_G1PPpp ⇌ ∆rG' forward coupling for R_G1PPpp  (cytosol)

2907. forward use variable for GALCTND (V_FU_GALCTND)
   1000 flux forward coupling for R_GALCTND → 1000 ∆rG' forward coupling for R_GALCTND  (cytosol)

2908. transformed Gibbs energy of reaction for GALCTND (V_DRG_GALCTND)
   ∆rG' for R_GALCTND ⇌ ∆rG' forward coupling for R_GALCTND  (cytosol)

2909. forward use variable for GCALDD (V_FU_GCALDD)
   1000 flux forward coupling for R_GCALDD → 1000 ∆rG' forward coupling for R_GCALDD  (cytosol)

2910. transformed Gibbs energy of reaction for GCALDD (V_DRG_GCALDD)
   ∆rG' for R_GCALDD ⇌ ∆rG' forward coupling for R_GCALDD  (cytosol)

2911. forward use variable for HISTP (V_FU_HISTP)
   1000 flux forward coupling for R_HISTP → 1000 ∆rG' forward coupling for R_HISTP  (cytosol)

2912. transformed Gibbs energy of reaction for HISTP (V_DRG_HISTP)
   ∆rG' for R_HISTP ⇌ ∆rG' forward coupling for R_HISTP  (cytosol)

2913. forward use variable for G3PSabcpp (V_FU_G3PSabcpp)
   1000 flux forward coupling for R_G3PSabcpp → 1000 ∆rG' forward coupling for R_G3PSabcpp  (cytosol)

2914. transformed Gibbs energy of reaction for G3PSabcpp (V_DRG_G3PSabcpp)
   ∆rG' for R_G3PSabcpp ⇌ ∆rG' forward coupling for R_G3PSabcpp  (cytosol)

2915. forward use variable for QMO2 (V_FU_QMO2)
   1000 flux forward coupling for R_QMO2 → 1000 ∆rG' forward coupling for R_QMO2  (cytosol)

2916. transformed Gibbs energy of reaction for QMO2 (V_DRG_QMO2)
   ∆rG' for R_QMO2 ⇌ ∆rG' forward coupling for R_QMO2  (cytosol)

2917. forward use variable for QMO3 (V_FU_QMO3)
   1000 flux forward coupling for R_QMO3 → 1000 ∆rG' forward coupling for R_QMO3  (cytosol)

2918. transformed Gibbs energy of reaction for QMO3 (V_DRG_QMO3)
   ∆rG' for R_QMO3 ⇌ ∆rG' forward coupling for R_QMO3  (cytosol)

2919. forward use variable for LPLIPAL2E141 (V_FU_LPLIPAL2E141)
   1000 flux forward coupling for R_LPLIPAL2E141 → 1000 ∆rG' forward coupling for R_LPLIPAL2E141  (cytosol)

2920. transformed Gibbs energy of reaction for LPLIPAL2E141 (V_DRG_LPLIPAL2E141)
   ∆rG' for R_LPLIPAL2E141 ⇌ ∆rG' forward coupling for R_LPLIPAL2E141  (cytosol)

2921. forward use variable for LPLIPAL2E161 (V_FU_LPLIPAL2E161)
   1000 flux forward coupling for R_LPLIPAL2E161 → 1000 ∆rG' forward coupling for R_LPLIPAL2E161  (cytosol)

2922. transformed Gibbs energy of reaction for LPLIPAL2E161 (V_DRG_LPLIPAL2E161)
   ∆rG' for R_LPLIPAL2E161 ⇌ ∆rG' forward coupling for R_LPLIPAL2E161  (cytosol)

2923. reverse use variable for LDH_D (V_RU_LDH_D)
   1000 flux reverse coupling for R_LDH_D → 1000 ∆rG' reverse coupling for R_LDH_D + simultaneous use for R_LDH_D  (cytosol)

2924. transformed Gibbs energy of reaction for LDH_D (V_DRG_LDH_D)
   ∆rG' for R_LDH_D + ∆rG' reverse coupling for R_LDH_D ⇌ ∆rG' forward coupling for R_LDH_D  (cytosol)

2925. forward use variable for LDH_D (V_FU_LDH_D)
   1000 flux forward coupling for R_LDH_D → 1000 ∆rG' forward coupling for R_LDH_D + simultaneous use for R_LDH_D  (cytosol)

2926. forward use variable for AMALT4 (V_FU_AMALT4)
   1000 flux forward coupling for R_AMALT4 → 1000 ∆rG' forward coupling for R_AMALT4  (cytosol)

2927. transformed Gibbs energy of reaction for AMALT4 (V_DRG_AMALT4)
   ∆rG' for R_AMALT4 ⇌ ∆rG' forward coupling for R_AMALT4  (cytosol)

2928. forward use variable for NTD11 (V_FU_NTD11)
   1000 flux forward coupling for R_NTD11 → 1000 ∆rG' forward coupling for R_NTD11  (cytosol)

2929. transformed Gibbs energy of reaction for NTD11 (V_DRG_NTD11)
   ∆rG' for R_NTD11 ⇌ ∆rG' forward coupling for R_NTD11  (cytosol)

2930. forward use variable for LPLIPAL2E181 (V_FU_LPLIPAL2E181)
   1000 flux forward coupling for R_LPLIPAL2E181 → 1000 ∆rG' forward coupling for R_LPLIPAL2E181  (cytosol)

2931. transformed Gibbs energy of reaction for LPLIPAL2E181 (V_DRG_LPLIPAL2E181)
   ∆rG' for R_LPLIPAL2E181 ⇌ ∆rG' forward coupling for R_LPLIPAL2E181  (cytosol)

2932. forward use variable for LPLIPAL2G180 (V_FU_LPLIPAL2G180)
   1000 flux forward coupling for R_LPLIPAL2G180 → 1000 ∆rG' forward coupling for R_LPLIPAL2G180  (cytosol)

2933. transformed Gibbs energy of reaction for LPLIPAL2G180 (V_DRG_LPLIPAL2G180)
   ∆rG' for R_LPLIPAL2G180 ⇌ ∆rG' forward coupling for R_LPLIPAL2G180  (cytosol)

2934. forward use variable for LPLIPAL2G141 (V_FU_LPLIPAL2G141)
   1000 flux forward coupling for R_LPLIPAL2G141 → 1000 ∆rG' forward coupling for R_LPLIPAL2G141  (cytosol)

2935. transformed Gibbs energy of reaction for LPLIPAL2G141 (V_DRG_LPLIPAL2G141)
   ∆rG' for R_LPLIPAL2G141 ⇌ ∆rG' forward coupling for R_LPLIPAL2G141  (cytosol)

2936. forward use variable for 2AGPA120tipp (V_FU_2AGPA120tipp)
   1000 flux forward coupling for R_2AGPA120tipp → 1000 ∆rG' forward coupling for R_2AGPA120tipp  (cytosol)

2937. transformed Gibbs energy of reaction for 2AGPA120tipp (V_DRG_2AGPA120tipp)
   ∆rG' for R_2AGPA120tipp ⇌ ∆rG' forward coupling for R_2AGPA120tipp  (cytosol)

2938. forward use variable for 2AGPG180tipp (V_FU_2AGPG180tipp)
   1000 flux forward coupling for R_2AGPG180tipp → 1000 ∆rG' forward coupling for R_2AGPG180tipp  (cytosol)

2939. transformed Gibbs energy of reaction for 2AGPG180tipp (V_DRG_2AGPG180tipp)
   ∆rG' for R_2AGPG180tipp ⇌ ∆rG' forward coupling for R_2AGPG180tipp  (cytosol)

2940. reverse use variable for IPDDI (V_RU_IPDDI)
   1000 flux reverse coupling for R_IPDDI → 1000 ∆rG' reverse coupling for R_IPDDI + simultaneous use for R_IPDDI  (cytosol)

2941. transformed Gibbs energy of reaction for IPDDI (V_DRG_IPDDI)
   ∆rG' for R_IPDDI + ∆rG' reverse coupling for R_IPDDI ⇌ ∆rG' forward coupling for R_IPDDI  (cytosol)

2942. forward use variable for IPDDI (V_FU_IPDDI)
   1000 flux forward coupling for R_IPDDI → 1000 ∆rG' forward coupling for R_IPDDI + simultaneous use for R_IPDDI  (cytosol)

2943. forward use variable for ORNDC (V_FU_ORNDC)
   1000 flux forward coupling for R_ORNDC → 1000 ∆rG' forward coupling for R_ORNDC  (cytosol)

2944. transformed Gibbs energy of reaction for ORNDC (V_DRG_ORNDC)
   ∆rG' for R_ORNDC ⇌ ∆rG' forward coupling for R_ORNDC  (cytosol)

2945. reverse use variable for ALAALAtex (V_RU_ALAALAtex)
   1000 flux reverse coupling for R_ALAALAtex → 1000 ∆rG' reverse coupling for R_ALAALAtex + simultaneous use for R_ALAALAtex  (cytosol)

2946. transformed Gibbs energy of reaction for ALAALAtex (V_DRG_ALAALAtex)
   ∆rG' for R_ALAALAtex + ∆rG' reverse coupling for R_ALAALAtex ⇌ ∆rG' forward coupling for R_ALAALAtex  (cytosol)

2947. forward use variable for ALAALAtex (V_FU_ALAALAtex)
   1000 flux forward coupling for R_ALAALAtex → 1000 ∆rG' forward coupling for R_ALAALAtex + simultaneous use for R_ALAALAtex  (cytosol)

2948. forward use variable for FACOAL181t2pp (V_FU_FACOAL181t2pp)
   1000 flux forward coupling for R_FACOAL181t2pp → 1000 ∆rG' forward coupling for R_FACOAL181t2pp  (cytosol)

2949. transformed Gibbs energy of reaction for FACOAL181t2pp (V_DRG_FACOAL181t2pp)
   ∆rG' for R_FACOAL181t2pp ⇌ ∆rG' forward coupling for R_FACOAL181t2pp  (cytosol)

2950. forward use variable for 2AGPGAT180 (V_FU_2AGPGAT180)
   1000 flux forward coupling for R_2AGPGAT180 → 1000 ∆rG' forward coupling for R_2AGPGAT180  (cytosol)

2951. transformed Gibbs energy of reaction for 2AGPGAT180 (V_DRG_2AGPGAT180)
   ∆rG' for R_2AGPGAT180 ⇌ ∆rG' forward coupling for R_2AGPGAT180  (cytosol)

2952. forward use variable for 2AGPGAT181 (V_FU_2AGPGAT181)
   1000 flux forward coupling for R_2AGPGAT181 → 1000 ∆rG' forward coupling for R_2AGPGAT181  (cytosol)

2953. transformed Gibbs energy of reaction for 2AGPGAT181 (V_DRG_2AGPGAT181)
   ∆rG' for R_2AGPGAT181 ⇌ ∆rG' forward coupling for R_2AGPGAT181  (cytosol)

2954. forward use variable for DHQS (V_FU_DHQS)
   1000 flux forward coupling for R_DHQS → 1000 ∆rG' forward coupling for R_DHQS  (cytosol)

2955. transformed Gibbs energy of reaction for DHQS (V_DRG_DHQS)
   ∆rG' for R_DHQS ⇌ ∆rG' forward coupling for R_DHQS  (cytosol)

2956. forward use variable for 2AGPG141tipp (V_FU_2AGPG141tipp)
   1000 flux forward coupling for R_2AGPG141tipp → 1000 ∆rG' forward coupling for R_2AGPG141tipp  (cytosol)

2957. transformed Gibbs energy of reaction for 2AGPG141tipp (V_DRG_2AGPG141tipp)
   ∆rG' for R_2AGPG141tipp ⇌ ∆rG' forward coupling for R_2AGPG141tipp  (cytosol)

2958. forward use variable for 2AGPG161tipp (V_FU_2AGPG161tipp)
   1000 flux forward coupling for R_2AGPG161tipp → 1000 ∆rG' forward coupling for R_2AGPG161tipp  (cytosol)

2959. transformed Gibbs energy of reaction for 2AGPG161tipp (V_DRG_2AGPG161tipp)
   ∆rG' for R_2AGPG161tipp ⇌ ∆rG' forward coupling for R_2AGPG161tipp  (cytosol)

2960. forward use variable for 2AGPG181tipp (V_FU_2AGPG181tipp)
   1000 flux forward coupling for R_2AGPG181tipp → 1000 ∆rG' forward coupling for R_2AGPG181tipp  (cytosol)

2961. transformed Gibbs energy of reaction for 2AGPG181tipp (V_DRG_2AGPG181tipp)
   ∆rG' for R_2AGPG181tipp ⇌ ∆rG' forward coupling for R_2AGPG181tipp  (cytosol)

2962. forward use variable for 2AGPEAT140 (V_FU_2AGPEAT140)
   1000 flux forward coupling for R_2AGPEAT140 → 1000 ∆rG' forward coupling for R_2AGPEAT140  (cytosol)

2963. transformed Gibbs energy of reaction for 2AGPEAT140 (V_DRG_2AGPEAT140)
   ∆rG' for R_2AGPEAT140 ⇌ ∆rG' forward coupling for R_2AGPEAT140  (cytosol)

2964. forward use variable for 2AGPEAT120 (V_FU_2AGPEAT120)
   1000 flux forward coupling for R_2AGPEAT120 → 1000 ∆rG' forward coupling for R_2AGPEAT120  (cytosol)

2965. transformed Gibbs energy of reaction for 2AGPEAT120 (V_DRG_2AGPEAT120)
   ∆rG' for R_2AGPEAT120 ⇌ ∆rG' forward coupling for R_2AGPEAT120  (cytosol)

2966. forward use variable for DASYN160 (V_FU_DASYN160)
   1000 flux forward coupling for R_DASYN160 → 1000 ∆rG' forward coupling for R_DASYN160  (cytosol)

2967. transformed Gibbs energy of reaction for DASYN160 (V_DRG_DASYN160)
   ∆rG' for R_DASYN160 ⇌ ∆rG' forward coupling for R_DASYN160  (cytosol)